starch degradation in an organism or community that the file does not name
Subsystem of Model Exported from COBRA Toolbox (emilpaulitz/PCM), a genome-scale metabolic model of an organism or community that the file does not name. It holds 6 reactions and 10 genes.

1. amylase, EC 3.2.1.1, 3.2.1.2
   H2O, water + Starch, X+5 glucose units → Maltose + Starch, X+3 glucose units  (chloroplast)
   Genes: (lcl_OU466861.1_prot_CAH2066446.1_2212 and lcl_OU466860.2_prot_CAH2059802.1_1396) or (lcl_OU466861.1_prot_CAH2066446.1_2212 and lcl_OU466859.2_prot_CAH2052798.1_1065) or (lcl_OU466861.1_prot_CAH2066446.1_2212 and lcl_OU466862.2_prot_CAH2069152.1_50) or (lcl_OU466861.1_prot_CAH2066446.1_2212 and At4g15210) or (lcl_OU466861.1_prot_CAH2066446.1_2212 and At4g17090) or (lcl_OU466861.1_prot_CAH2066446.1_2212 and lcl_OU466862.2_prot_CAH2072420.1_2548)

2. disproportionating enzyme, EC 2.4.1.25
   Maltose + Starch, X+1 glucose units → Glucose + Starch, X+2 glucose units  (chloroplast)
   Genes: lcl_OU466858.1_prot_CAH2043443.1_233 or lcl_OU466860.2_prot_CAH2058587.1_613

3. disproportionating enzyme, EC 2.4.1.25
   Maltose + Starch, X+2 glucose units → Glucose + Starch, X+3 glucose units  (chloroplast)
   Genes: lcl_OU466858.1_prot_CAH2043443.1_233 or lcl_OU466860.2_prot_CAH2058587.1_613

4. amylase, EC 3.2.1.1, 3.2.1.2
   H2O, water + Starch, X+3 glucose units → Maltose + Starch, X+1 glucose units  (chloroplast)
   Genes: (lcl_OU466861.1_prot_CAH2066446.1_2212 and lcl_OU466860.2_prot_CAH2059802.1_1396) or (lcl_OU466861.1_prot_CAH2066446.1_2212 and lcl_OU466859.2_prot_CAH2052798.1_1065) or (lcl_OU466861.1_prot_CAH2066446.1_2212 and lcl_OU466862.2_prot_CAH2069152.1_50) or (lcl_OU466861.1_prot_CAH2066446.1_2212 and At4g15210) or (lcl_OU466861.1_prot_CAH2066446.1_2212 and At4g17090) or (lcl_OU466861.1_prot_CAH2066446.1_2212 and lcl_OU466862.2_prot_CAH2072420.1_2548)

5. disproportionating enzyme, EC 2.4.1.25
   2 Starch, X+3 glucose units → Glucose + Starch, X+5 glucose units  (chloroplast)
   Genes: lcl_OU466858.1_prot_CAH2043443.1_233 or lcl_OU466860.2_prot_CAH2058587.1_613

6. (starch) phosphorylase, EC 3.2.1.1, 2.4.1.1
   Orthophosphate + Starch, X+2 glucose units → Glucose 1-phosphate + Starch, X+1 glucose units  (chloroplast)
   Genes: lcl_OU466861.1_prot_CAH2066446.1_2212 and lcl_OU466861.1_prot_CAH2065111.1_1344

Genes: lcl_OU466861.1_prot_CAH2066446.1_2212, lcl_OU466860.2_prot_CAH2059802.1_1396, lcl_OU466859.2_prot_CAH2052798.1_1065, lcl_OU466862.2_prot_CAH2069152.1_50, At4g15210, At4g17090, lcl_OU466862.2_prot_CAH2072420.1_2548, lcl_OU466858.1_prot_CAH2043443.1_233, lcl_OU466860.2_prot_CAH2058587.1_613, lcl_OU466861.1_prot_CAH2065111.1_1344